Pentose phosphate pathway in an organism or community that the file does not name
Subsystem of SRR9220773.asm1 (Gibbons-Lab/2021_microbiome_course_data), a genome-scale metabolic model of an organism or community that the file does not name. It holds 14 reactions and 13 genes.
The model file names no subsystems; reactions are grouped by the subsystem or pathway that their identifiers have in BiGG, VMH, KEGG or MetaCyc, so a group may be only a fragment of its pathway.

reaction | equation | compartment | EC | gene rule | PMID
FBA3: Sedoheptulose 1,7-bisphosphate D-glyceraldehyde-3-phosphate-lyase | Sedoheptulose 1,7-bisphosphate <=> Dihydroxyacetone phosphate + D-Erythrose 4-phosphate | cytosol | 4.1.2.13 | k141_20_1031 | -
TALA: Transaldolase | Glyceraldehyde 3-phosphate + Sedoheptulose 7-phosphate <=> D-Erythrose 4-phosphate + D-Fructose 6-phosphate | cytosol | 2.2.1.2 | k141_20_175 | -
TKT2: Transketolase | D-Erythrose 4-phosphate + D-Xylulose 5-phosphate <=> D-Fructose 6-phosphate + Glyceraldehyde 3-phosphate | cytosol | 2.2.1.1 | k141_20_174 | -
TKT1: Transketolase | Alpha-D-Ribose 5-phosphate + D-Xylulose 5-phosphate <=> Glyceraldehyde 3-phosphate + Sedoheptulose 7-phosphate | cytosol | 2.2.1.1 | k141_20_174 | -
G6PDH2r: Glucose 6-phosphate dehydrogenase | D-Glucose 6-phosphate + NADP+ <=> 6-phospho-D-glucono-1,5-lactone + H+ + NADPH | cytosol | 1.1.1.363, 1.1.1.49 | k141_20_412 | -
PGL: 6-phosphogluconolactonase | 6-phospho-D-glucono-1,5-lactone + H2O => 6-Phospho-D-gluconate + H+ | cytosol | 3.1.1.31 | k141_20_410 or k141_2_22 | -
EDD: 6-phosphogluconate dehydratase | 6-Phospho-D-gluconate => 2-Dehydro-3-deoxy-D-gluconate 6-phosphate + H2O | cytosol | 4.2.1.12 | k141_15_153 or k141_20_519 | -
EDA: 2-dehydro-3-deoxy-phosphogluconate aldolase | 2-Dehydro-3-deoxy-D-gluconate 6-phosphate => Glyceraldehyde 3-phosphate + Pyruvate | cytosol | 4.1.2.14, 4.1.2.55 | - | -
GND: Phosphogluconate dehydrogenase | 6-Phospho-D-gluconate + NADP+ => CO2 + NADPH + D-Ribulose 5-phosphate | cytosol | 1.1.1.351, 1.1.1.44 | k141_20_415 | -
RPE: Ribulose 5-phosphate 3-epimerase | D-Ribulose 5-phosphate <=> D-Xylulose 5-phosphate | cytosol | 5.1.3.1 | k141_20_135 | -
PKETX: Phosphoketolase (xylulose-5-phosphate utilizing) | Phosphate + D-Xylulose 5-phosphate => Acetyl phosphate + Glyceraldehyde 3-phosphate + H2O | cytosol | - | k141_20_340 | -
RPI: Ribose-5-phosphate isomerase | Alpha-D-Ribose 5-phosphate <=> D-Ribulose 5-phosphate | cytosol | 5.3.1.6 | k141_20_717 | -
G6PI: Glucose 6 phosphate isomerase | D-Glucose 6-phosphate <=> Beta D glucose 6 phosphate | cytosol | 5.1.3.15, 5.3.1.9 | k141_20_843 | -
G6PBDH: Beta-D-Glucose-6-phosphate NADP+ 1-oxoreductase | Beta D glucose 6 phosphate + NADP+ => 6-phospho-D-glucono-1,5-lactone + H+ + NADPH | cytosol | 1.1.1.363, 1.1.1.49 | k141_20_412 | -

Genes: k141_15_153, k141_20_519, k141_20_1031, k141_20_412, k141_20_843, k141_20_415, k141_20_410, k141_2_22, k141_20_340, k141_20_135, k141_20_717, k141_20_175, k141_20_174